AGORA2 Escherichia coli 2875150: Vitamin B6 metabolism
Organism: Escherichia coli 2875150
14 reactions and 19 genes.

1. Erythrose 4-phosphate dehydrogenase (E4PD), EC 1.2.1.72
   D-Erythrose 4-phosphate + H2O + NAD+ <-> 4-Phospho-D-erythronate + 2 H+ + NADH  (cytosol)
   Genes: 1116036.3.2101.peg

2. Erythronate 4-phosphate (4per) dehydrogenase (PERD), EC 1.1.1.290
   4-Phospho-D-erythronate + NAD+ <-> H+ + NADH + 2-Oxo-3-hydroxy-4-phosphobutanoate  (cytosol)
   Genes: 1116036.3.3077_3.peg or 1116036.3.3601_4.peg

3. O-Phospho-4-hydroxy-L-threonine:2-oxoglutarate aminotransferase (OHPBAT), EC 2.6.1.52
   L-glutamate + 2-Oxo-3-hydroxy-4-phosphobutanoate <-> 2-Oxoglutarate + O-Phospho-4-hydroxy-L-threonine  (cytosol)
   Genes: 1116036.3.1408.peg

4. 4-Hydroxy-L-threonine synthase (4HTHRS), EC 4.2.3.1
   H2O + O-Phospho-4-hydroxy-L-threonine -> 4-Hydroxy-L-threonine + phosphate  (cytosol)
   Genes: EC2875150_RS00060 or WP_001401577.1

5. NAD-dependent threonine 4-phosphate dehydrogenase (PHTHRDH), EC 1.1.1.262
   NAD+ + O-Phospho-4-hydroxy-L-threonine <-> 2-Amino-3-oxo-4-phosphonooxybutyrate + H+ + NADH  (cytosol)
   Genes: 1116036.3.461_6.peg

6. 4-hydroxythreonine-4-phosphate dehydrogenase (AMOPBHL), EC 1.1.1.262
   2-Amino-3-oxo-4-phosphonooxybutyrate + H+ -> 3-Amino-2-oxopropyl phosphate + CO2  (cytosol)
   Genes: EC2875150_RS22030

7. pyridoxine 5-phosphate synthase (PDX5PSYN), EC 2.6.99.2
   3-Amino-2-oxopropyl phosphate + 1-deoxy-D-xylulose 5-phosphate -> 2 H2O + H+ + Pyridoxine 5-phosphate + phosphate  (cytosol)
   Genes: 1116036.3.3282.peg

8. Pyridoxine 5-Phosphate Oxidase (PDX5PO), EC 1.4.3.5
   O2 + Pyridoxine 5-phosphate -> Hydrogen peroxide + Pyridoxal 5-phosphate  (cytosol)
   Genes: 1116036.3.2299.peg

9. pyridoxine 5-phosphate oxidase (anaerboic (PDX5PO2), EC 1.4.3.5
   NAD+ + Pyridoxine 5-phosphate -> H+ + NADH + Pyridoxal 5-phosphate  (cytosol)

10. 4-(phosphonooxy)threonine:NAD oxidoreductase (POTOR)
   NAD+ + O-Phospho-4-hydroxy-L-threonine <-> 3-Amino-2-oxopropyl phosphate + CO2 + NADH  (cytosol)
   Genes: EC2875150_RS22030

11. Pyridoxamine Kinase (PYDAMK), EC 2.7.1.35
   ATP + Pyridoxamine -> ADP + H+ + Pyridoxamine 5-phosphate  (cytosol)
   Genes: (EC2875150_RS09860 or EC2875150_RS13775 or WP_000789751.1) or (WP_000241660.1 or EC2875150_RS00065)

12. Pyridoxamine 5-Phosphate Oxidase (PYAM5POr), EC 1.4.3.5
   H2O + O2 + Pyridoxamine 5-phosphate -> Hydrogen peroxide + Ammonium + Pyridoxal 5-phosphate  (cytosol)
   Genes: EC2875150_RS13765 or WP_001405249.1

13. Pyridoxal Kinase (PYDXK), EC 2.7.1.35
   ATP + Pyridoxal -> ADP + H+ + Pyridoxal 5-phosphate  (cytosol)
   Genes: 1116036.3.2297_11.peg or 1116036.3.3156_11.peg

14. Pyridoxine Kinase (PYDXNK), EC 2.7.1.35
   ATP + Pyridoxine -> ADP + H+ + Pyridoxine 5-phosphate  (cytosol)
   Genes: (WP_000789751.1 or EC2875150_RS13775 or EC2875150_RS09860) or (EC2875150_RS00065 or WP_000241660.1)